miBC2022_Adlercreutzia_murintestinalis_DSM112345-draft (thh32/MiMiC2): even iso-branched-chain fatty acid biosynthesis
Organism: an organism or community that the file does not name
53 reactions and 8 genes.

1. L-Leucine:2-oxoglutarate aminotransferase, EC 2.6.1.42
   2-Oxoglutarate + L-Leucine ⇌ L-Glutamate + 4MOP  (cytosol)
   Genes: NODE_21_length_39988_cov_15.439378_25423_26601 or NODE_25_length_22829_cov_17.002417_13605_14510

2. L-Valine:2-oxoglutarate aminotransferase, EC 2.6.1.42
   2-Oxoglutarate + L-Valine ⇌ L-Glutamate + 3-Methyl-2-oxobutanoate  (cytosol)
   Genes: NODE_21_length_39988_cov_15.439378_25423_26601 or NODE_25_length_22829_cov_17.002417_13605_14510

3. L-Isoleucine:2-oxoglutarate aminotransferase, EC 2.6.1.42
   2-Oxoglutarate + L-Isoleucine ⇌ L-Glutamate + 3MOP  (cytosol)
   Genes: NODE_21_length_39988_cov_15.439378_25423_26601 or NODE_25_length_22829_cov_17.002417_13605_14510

4. Butyryl-[acyl-carrier protein]:malonyl-CoA C-acyltransferase(decarboxylating, oxoacyl- and enoyl-reducing), EC 1.3.1.9
   H+ + NADH + But-2-enoyl-[acyl-carrier protein] → NAD + Butyryl-ACP  (cytosol)
   Genes: NODE_11_length_80567_cov_14.797304_58641_60164 or NODE_1_length_149582_cov_16.118143_54638_53721

5. butyryl-[acyl-carrier protein]:malonyl-[acyl-carrier-protein] C-acyltransferase (decarboxylating), EC 2.3.1.179, 2.3.1.41
   H+ + Butyryl-ACP + Malonyl-acyl-carrierprotein- → CO2 + 3-Oxohexanoyl-[acp] + ACP  (cytosol)
   Genes: NODE_11_length_80567_cov_14.797304_58641_60164 or NODE_15_length_57909_cov_14.628095_39727_38618 or NODE_1_length_149582_cov_16.118143_55852_57111

6. (3R)-3-Hydroxyhexanoyl-[acyl-carrier-protein]:NADP+ oxidoreductase, EC 1.1.1.100
   NADP + D-3-Hydroxyhexanoyl-[acp] ⇌ H+ + NADPH + 3-Oxohexanoyl-[acp]  (cytosol)
   Genes: NODE_11_length_80567_cov_14.797304_58641_60164 or NODE_1_length_149582_cov_16.118143_55079_55813

7. Dodecanoyl-[acyl-carrier protein]:malonyl-CoA C-acyltransferase(decarboxylating, oxoacyl- and enoyl-reducing), EC 1.3.1.9
   H+ + NADH + (2E)-Dodecenoyl-[acp] → NAD + Dodecanoyl-ACP  (cytosol)
   Genes: NODE_11_length_80567_cov_14.797304_58641_60164 or NODE_1_length_149582_cov_16.118143_54638_53721

8. dodecanoyl-[acyl-carrier-protein]:malonyl-[acyl-carrier-protein] C-acyltransferase (decarboxylating), EC 2.3.1.179, 2.3.1.41
   H+ + Dodecanoyl-ACP + Malonyl-acyl-carrierprotein- → CO2 + 3-oxotetradecanoyl-acp + ACP  (cytosol)
   Genes: NODE_11_length_80567_cov_14.797304_58641_60164 or NODE_15_length_57909_cov_14.628095_39727_38618 or NODE_1_length_149582_cov_16.118143_55852_57111

9. (3R)-3-Hydroxytetradecanoyl-[acyl-carrier-protein]:NADP+ oxidoreductase, EC 1.1.1.100
   NADP + HMA ⇌ H+ + NADPH + 3-oxotetradecanoyl-acp  (cytosol)
   Genes: NODE_11_length_80567_cov_14.797304_58641_60164 or NODE_1_length_149582_cov_16.118143_55079_55813

10. Dodecanoyl-[acyl-carrier-protein] hydrolase, EC 3.1.2.21
   H2O + Dodecanoyl-ACP → H+ + ACP + ddca  (cytosol)
   Genes: NODE_2_length_128759_cov_15.094683_84371_86623

11. (3R)-3-Hydroxybutanoyl-[acyl-carrier-protein] hydro-lyase, EC 2.3.1.86
   D-3-Hydroxyhexanoyl-[acp] ⇌ H2O + (2E)-Hexenoyl-[acp]  (cytosol)
   Genes: NODE_11_length_80567_cov_14.797304_58641_60164

12. Hexanoyl-[acyl-carrier protein]:malonyl-CoA C-acyltransferase(decarboxylating, oxoacyl- and enoyl-reducing), EC 1.3.1.9
   H+ + NADH + (2E)-Hexenoyl-[acp] → NAD + Hexanoyl-ACP  (cytosol)
   Genes: NODE_11_length_80567_cov_14.797304_58641_60164 or NODE_1_length_149582_cov_16.118143_54638_53721

13. hexanoyl-[acyl-carrier protein]:malonyl-[acyl-carrier-protein] C-acyltransferase (decarboxylating), EC 2.3.1.179, 2.3.1.41
   H+ + Hexanoyl-ACP + Malonyl-acyl-carrierprotein- → CO2 + 3-oxooctanoyl-acp + ACP  (cytosol)
   Genes: NODE_11_length_80567_cov_14.797304_58641_60164 or NODE_15_length_57909_cov_14.628095_39727_38618 or NODE_1_length_149582_cov_16.118143_55852_57111

14. (3R)-3-Hydroxyoctanoyl-[acyl-carrier-protein]:NADP+ oxidoreductase, EC 1.1.1.100
   NADP + (R)-3-Hydroxyoctanoyl-[acyl-carrier protein] ⇌ H+ + NADPH + 3-oxooctanoyl-acp  (cytosol)
   Genes: NODE_11_length_80567_cov_14.797304_58641_60164 or NODE_1_length_149582_cov_16.118143_55079_55813

15. Hexanoyl-[acyl-carrier protein]:oxoacyl- and enoyl-reducing and thioester-hydrolysing), EC 2.3.1.86, 2.3.1.85
   H+ + NADPH + (2E)-Hexenoyl-[acp] → NADP + Hexanoyl-ACP  (cytosol)
   Genes: NODE_11_length_80567_cov_14.797304_58641_60164

16. (3R)-3-Hydroxypalmitoyl-[acyl-carrier-protein] hydro-lyase, EC 2.3.1.86
   R-3-hydroxypalmitoyl-acyl-carrierprotein- ⇌ H2O + (2E)-Hexadecenoyl-[acp]  (cytosol)
   Genes: NODE_11_length_80567_cov_14.797304_58641_60164

17. Hexadecanoyl-[acyl-carrier protein]:malonyl-CoA C-acyltransferase(decarboxylating, oxoacyl- and enoyl-reducing), EC 1.3.1.9
   H+ + NADH + (2E)-Hexadecenoyl-[acp] → NAD + hexadecanoyl-acp  (cytosol)
   Genes: NODE_11_length_80567_cov_14.797304_58641_60164 or NODE_1_length_149582_cov_16.118143_54638_53721

18. Hexadecanoyl-[acyl-carrier protein:malonyl-CoA C-acyltransferase(decarboxylating, oxoacyl- and enoyl-reducing and thioester-hydrolysing), EC 2.3.1.86, 2.3.1.85
   H+ + NADPH + (2E)-Hexadecenoyl-[acp] → NADP + hexadecanoyl-acp  (cytosol)
   Genes: NODE_11_length_80567_cov_14.797304_58641_60164

19. trans hexadecenoyl-[acp] reductase, EC 1.3.1.9
   H+ + NADH + (2E)-Hexadecenoyl-[acp] → NAD + Palmitoyl-ACP  (cytosol)
   Genes: NODE_1_length_149582_cov_16.118143_54638_53721

20. (3R)-3-Hydroxybutanoyl-[acyl-carrier-protein] hydro-lyase, EC 2.3.1.86
   (R)-3-Hydroxyoctanoyl-[acyl-carrier protein] → H2O + (2E)-Octenoyl-[acp]  (cytosol)
   Genes: NODE_11_length_80567_cov_14.797304_58641_60164

21. Octanoyl-[acyl-carrier protein]:malonyl-CoA C-acyltransferase(decarboxylating, oxoacyl- and enoyl-reducing), EC 1.3.1.9
   H+ + NADH + (2E)-Octenoyl-[acp] → NAD + Octanoyl-ACP  (cytosol)
   Genes: NODE_11_length_80567_cov_14.797304_58641_60164 or NODE_1_length_149582_cov_16.118143_54638_53721

22. Octanoyl-[acyl-carrier protein]:malonyl-[acyl-carrier-protein] C-acyltransferase (decarboxylating), EC 2.3.1.179, 2.3.1.41
   H+ + Octanoyl-ACP + Malonyl-acyl-carrierprotein- → CO2 + 3-oxodecanoyl-acp + ACP  (cytosol)
   Genes: NODE_11_length_80567_cov_14.797304_58641_60164 or NODE_15_length_57909_cov_14.628095_39727_38618 or NODE_1_length_149582_cov_16.118143_55852_57111

23. (3R)-3-Hydroxydecanoyl-[acyl-carrier-protein]:NADP+ oxidoreductase, EC 1.1.1.100
   H+ + NADPH + 3-oxodecanoyl-acp → NADP + (R)-3-Hydroxydecanoyl-[acyl-carrier protein]  (cytosol)
   Genes: NODE_11_length_80567_cov_14.797304_58641_60164 or NODE_1_length_149582_cov_16.118143_55079_55813

24. (3R)-3-Hydroxybutanoyl-[acyl-carrier-protein] hydro-lyase, EC 2.3.1.86
   (R)-3-Hydroxydecanoyl-[acyl-carrier protein] ⇌ H2O + (2E)-Decenoyl-[acp]  (cytosol)
   Genes: NODE_11_length_80567_cov_14.797304_58641_60164

25. Decanoyl-[acyl-carrier protein]:malonyl-CoA C-acyltransferase(decarboxylating, oxoacyl- and enoyl-reducing), EC 1.3.1.9
   H+ + NADH + (2E)-Decenoyl-[acp] → NAD + Decanoyl-ACP  (cytosol)
   Genes: NODE_11_length_80567_cov_14.797304_58641_60164 or NODE_1_length_149582_cov_16.118143_54638_53721

26. Decanoyl-[acyl-carrier protein]:malonyl-[acyl-carrier-protein] C-acyltransferase (decarboxylating), EC 2.3.1.179, 2.3.1.41
   H+ + Decanoyl-ACP + Malonyl-acyl-carrierprotein- → CO2 + 3-oxododecanoyl-acp + ACP  (cytosol)
   Genes: NODE_11_length_80567_cov_14.797304_58641_60164 or NODE_15_length_57909_cov_14.628095_39727_38618 or NODE_1_length_149582_cov_16.118143_55852_57111

27. (3R)-3-Hydroxydodecanoyl-[acyl-carrier-protein]:NADP+ oxidoreductase, EC 1.1.1.100
   NADP + D-3-Hydroxydodecanoyl-[acp] ⇌ H+ + NADPH + 3-oxododecanoyl-acp  (cytosol)
   Genes: NODE_11_length_80567_cov_14.797304_58641_60164 or NODE_1_length_149582_cov_16.118143_55079_55813

28. fatty-acyl-ACP hydrolase, EC 3.1.2.14
   H2O + Decanoyl-ACP → H+ + ACP + Decanoate  (cytosol)

29. Decanoyl-[acyl-carrier protein]:malonyl-CoA C-acyltransferase(decarboxylating, oxoacyl- and enoyl-reducing and thioester-hydrolysing), EC 2.3.1.86, 2.3.1.85
   H+ + NADPH + (2E)-Decenoyl-[acp] → NADP + Decanoyl-ACP  (cytosol)
   Genes: NODE_11_length_80567_cov_14.797304_58641_60164

30. fatty-acyl-ACP hydrolase, EC 3.1.2.14
   H2O + Octanoyl-ACP → H+ + ACP + octanoate  (cytosol)

31. Octanoyl-[acyl-carrier protein]:malonyl-CoA C-acyltransferase(decarboxylating, oxoacyl- and enoyl-reducing and thioester-hydrolysing), EC 2.3.1.86, 2.3.1.85
   H+ + NADPH + (2E)-Octenoyl-[acp] → NADP + Octanoyl-ACP  (cytosol)
   Genes: NODE_11_length_80567_cov_14.797304_58641_60164

32. (3R)-3-Hydroxypalmitoyl-[acyl-carrier-protein] hydro-lyase, EC 2.3.1.86
   HMA ⇌ H2O + (2E)-Tetradecenoyl-[acp]  (cytosol)
   Genes: NODE_11_length_80567_cov_14.797304_58641_60164

33. Tetradecanoyl-[acyl-carrier protein]:malonyl-CoA C-acyltransferase(decarboxylating, oxoacyl- and enoyl-reducing), EC 1.3.1.9
   H+ + NADH + (2E)-Tetradecenoyl-[acp] → NAD + Myristoyl-ACP  (cytosol)
   Genes: NODE_11_length_80567_cov_14.797304_58641_60164 or NODE_1_length_149582_cov_16.118143_54638_53721

34. Tetradecanoyl-[acyl-carrier protein]:malonyl-[acyl-carrier-protein] C-acyltransferase (decarboxylating), EC 2.3.1.179, 2.3.1.41
   H+ + Myristoyl-ACP + Malonyl-acyl-carrierprotein- → CO2 + 3-oxohexadecanoyl-acp + ACP  (cytosol)
   Genes: NODE_11_length_80567_cov_14.797304_58641_60164 or NODE_15_length_57909_cov_14.628095_39727_38618 or NODE_1_length_149582_cov_16.118143_55852_57111

35. (3R)-3-Hydroxypalmitoyl-[acyl-carrier-protein]:NADP+ oxidoreductase, EC 1.1.1.100
   NADP + R-3-hydroxypalmitoyl-acyl-carrierprotein- ⇌ H+ + NADPH + 3-oxohexadecanoyl-acp  (cytosol)
   Genes: NODE_11_length_80567_cov_14.797304_58641_60164 or NODE_1_length_149582_cov_16.118143_55079_55813

36. fatty-acyl-ACP hydrolase, EC 3.1.2.14
   H2O + Myristoyl-ACP → H+ + ACP + Myristic acid  (cytosol)

37. Tetradecanoyl-[acyl-carrier protein]:malonyl-CoA C-acyltransferase(decarboxylating, oxoacyl- and enoyl-reducing and thioester-hydrolysing), EC 2.3.1.86, 2.3.1.85
   H+ + NADPH + (2E)-Tetradecenoyl-[acp] → NADP + Myristoyl-ACP  (cytosol)
   Genes: NODE_11_length_80567_cov_14.797304_58641_60164

38. (3R)-3-Hydroxybutanoyl-[acyl-carrier protein]:NADP+ oxidoreductase, EC 1.1.1.100
   NADP + (R)-3-Hydroxybutanoyl-[acyl-carrier protein] ⇌ H+ + NADPH + Acetoacetyl-ACP  (cytosol)
   Genes: NODE_11_length_80567_cov_14.797304_58641_60164 or NODE_1_length_149582_cov_16.118143_55079_55813

39. Acyl-[acyl-carrier-protein]:malonyl-[acyl-carrier-protein] C-acyltransferase (decarboxylating), EC 2.3.1.179, 2.3.1.41
   H+ + Malonyl-acyl-carrierprotein- + Acetyl-ACP → CO2 + Acetoacetyl-ACP + ACP  (cytosol)
   Genes: NODE_11_length_80567_cov_14.797304_58641_60164 or NODE_15_length_57909_cov_14.628095_39727_38618 or NODE_1_length_149582_cov_16.118143_55852_57111

40. Dodecanoyl-[acyl-carrier protein]: malonyl-CoA C-acyltransferase(decarboxylating, oxoacyl- and enoyl-reducing and thioester-hydrolysing), EC 2.3.1.86, 2.3.1.85
   H+ + NADPH + (2E)-Dodecenoyl-[acp] → NADP + Dodecanoyl-ACP  (cytosol)
   Genes: NODE_11_length_80567_cov_14.797304_58641_60164

41. acyl-[acyl-carrier-protein]:NAD+ oxidoreductase, EC 1.3.1.9
   H+ + NADH + trans-2,3-Dehydroacyl-[acyl-carrier protein] → NAD + Acyl-[acyl-carrier protein]  (cytosol)
   Genes: NODE_1_length_149582_cov_16.118143_54638_53721

42. rxn07579, EC 1.3.1.9
   H+ + NADH + (2E)-Octadecenoyl-[acp] → NAD + Stearoyl-[acyl-carrier protein]  (cytosol)
   Genes: NODE_1_length_149582_cov_16.118143_54638_53721

43. RXN-9548, EC 3.1.2.14
   H2O + Stearoyl-[acyl-carrier protein] → H+ + ACP + ocdca  (cytosol)

44. 3-oxoacyl-[acyl-carrier-protein] reductase (n-C12:1), EC 1.1.1.100
   H+ + NADPH + 3-oxo-cis-dodec-5-enoyl-[acyl-carrier protein] ⇌ NADP + (R)-3-hydroxy-cis-dodec-5-enoyl-[acyl-carrier protein]  (cytosol)
   Genes: NODE_1_length_149582_cov_16.118143_55079_55813

45. 3-oxoacyl-[acyl-carrier-protein] reductase (n-C14:1), EC 1.1.1.100
   H+ + NADPH + 3-oxo-cis-myristol-7-eoyl-[acyl-carrier protein] ⇌ NADP + (R)-3-hydroxy-cis-myristol-7-eoyl-[acyl-carrier protein]  (cytosol)
   Genes: NODE_1_length_149582_cov_16.118143_55079_55813

46. 3-oxoacyl-[acyl-carrier-protein] reductase (n-C16:1), EC 1.1.1.100
   H+ + NADPH + 3-oxo-cis-palm-9-eoyl-[acyl-carrier protein] ⇌ NADP + (R)-3-hydroxy-cis-palm-9-eoyl-[acyl-carrier protein]  (cytosol)
   Genes: NODE_1_length_149582_cov_16.118143_55079_55813

47. 3-oxoacyl-[acyl-carrier-protein] reductase (n-C18:0), EC 1.1.1.100
   H+ + NADPH + 3-Oxooctadecanoyl-[acyl-carrier protein] ⇌ NADP + R-3-Hydroxyoctadecanoyl-acyl-carrierprotein-  (cytosol)
   Genes: NODE_1_length_149582_cov_16.118143_55079_55813

48. 3-oxoacyl-[acyl-carrier-protein] reductase (n-C18:1), EC 1.1.1.100
   H+ + NADPH + 3-oxo-cis-vacc-11-enoyl-[acyl-carrier protein] ⇌ NADP + (R)-3-hydroxy-cis-vacc-11-enoyl-[acyl-carrier protein]  (cytosol)
   Genes: NODE_1_length_149582_cov_16.118143_55079_55813

49. enoyl-[acyl-carrier-protein] reductase (NADH) (n-C12:1), EC 1.3.1.9
   H+ + NADH + trans-3-cis-5-dodecenoyl-[acyl-carrier protein] ⇌ NAD + cis-dodec-5-enoyl-[acyl-carrier protein]  (cytosol)
   Genes: NODE_1_length_149582_cov_16.118143_54638_53721

50. enoyl-[acyl-carrier-protein] reductase (NADH) (n-C14:1), EC 1.3.1.9
   H+ + NADH + trans-3-cis-7-myristoleoyl-[acyl-carrier protein] ⇌ NAD + Tetradecenoyl-ACP  (cytosol)
   Genes: NODE_1_length_149582_cov_16.118143_54638_53721

51. enoyl-[acyl-carrier-protein] reductase (NADH) (n-C16:1), EC 1.3.1.9
   H+ + NADH + trans-3-cis-9-palmitoleoyl-[acyl-carrier protein] ⇌ NAD + Hexadecenoyl-ACP  (cytosol)
   Genes: NODE_1_length_149582_cov_16.118143_54638_53721

52. enoyl-[acyl-carrier-protein] reductase (NADH) (n-C18:1), EC 1.3.1.9
   H+ + NADH + trans-3-cis-11-vacceoyl-[acyl-carrier protein] ⇌ NAD + Octadecenoyl-ACP  (cytosol)
   Genes: NODE_1_length_149582_cov_16.118143_54638_53721

53. fatty-acyl-ACP hydrolase, EC 3.1.2.14
   H2O + Octadecanoyl-ACP → H+ + ACP + ocdca  (cytosol)